Galactose metabolism in an organism or community that the file does not name
Subsystem of SRR9220699.asm1 (Gibbons-Lab/2021_microbiome_course_data), a genome-scale metabolic model of an organism or community that the file does not name. It holds 6 reactions and 6 genes.
The model file names no subsystems; reactions are grouped by the subsystem or pathway that their identifiers have in BiGG, VMH, KEGG or MetaCyc, so a group may be only a fragment of its pathway.

reaction | equation | compartment | EC | gene rule | PMID
CT6PT | CTP + D-Tagatose 6-phosphate => CDP + H+ + D-Tagatose 1,6-biphosphate | cytosol | - | k141_61_11 | -
GALM2: Aldose 1-epimerase (galactose) | Beta D-Galactose => D-Galactose | cytosol | 5.1.3.3 | k141_51_26 | -
GALT: Galactose 1 phosphate uridylyltransferase | Alpha-D-Galactose 1-phosphate + H+ + UTP <=> Diphosphate + UDPgalactose | cytosol | 2.7.7.10, 2.7.7.64 | k141_110_62 | -
IT6PT | ITP + D-Tagatose 6-phosphate => H+ + IDP + D-Tagatose 1,6-biphosphate | cytosol | - | k141_50_90 or k141_66_110 | -
RAFGH: Raffinose galactohydrolase | H2O + Raffinose => D-Galactose + Sucrose | cytosol | 3.2.1.22 | k141_81_63 | -
UT6PT | D-Tagatose 6-phosphate + UTP => H+ + D-Tagatose 1,6-biphosphate + UDP | cytosol | - | k141_61_11 | -